One subsystem of Aliivibrio_sp_A2_bc49_testmultiplegenomes (TheMEMOLab/SalmonMicrobialGenomeAtlas_SMGA), a genome-scale metabolic model of an organism or community that the file does not name: 15 reactions and 19 genes.
The model file names no subsystems; reactions are grouped by the subsystem or pathway that their identifiers have in BiGG, VMH, KEGG or MetaCyc, so a group may be only a fragment of its pathway.

1. chitobiose N acetylglucosaminohydrolase, EC 3.2.1.52
   H2O + N,N'-diacetylchitobiose => 2 N-Acetyl-D-glucosamine  (cytosol)
   Genes: Aliivibrio_sp._A2_bc49__testmultiplegenomes.RAST.CDS.130 or Aliivibrio_sp._A2_bc49__testmultiplegenomes.RAST.CDS.3508 or Aliivibrio_sp._A2_bc49__testmultiplegenomes.RAST.CDS.2889 or Aliivibrio_sp._A2_bc49__testmultiplegenomes.RAST.CDS.2394

2. ATP N acetyl D glucosamine 6 phosphotransferase, EC 2.7.1.59
   ATP + N-Acetyl-D-glucosamine => H+ + ADP + N-Acetyl-D-glucosamine 6-phosphate  (cytosol)
   Genes: Aliivibrio_sp._A2_bc49__testmultiplegenomes.RAST.CDS.890

3. N Acetyl D glucosamine 6 phosphate amidohydrolase, EC 3.5.1.25
   H2O + N-Acetyl-D-glucosamine 6-phosphate <=> Acetate + D-Glucosamine 6-phosphate  (cytosol)
   Genes: Aliivibrio_sp._A2_bc49__testmultiplegenomes.RAST.CDS.1736 or Aliivibrio_sp._A2_bc49__testmultiplegenomes.RAST.CDS.1573

4. D glucosamine 6 phosphate aminohydrolase ketol isomerizing, EC 3.5.99.6
   H2O + D-Glucosamine 6-phosphate => Ammonium + D-Fructose 6-phosphate  (cytosol)
   Genes: Aliivibrio_sp._A2_bc49__testmultiplegenomes.RAST.CDS.2639

5. D Glucosamine 1 phosphate 1 6 phosphomutase, EC 5.4.2.10
   D-Glucosamine 1-phosphate <=> D-Glucosamine 6-phosphate  (cytosol)
   Genes: Aliivibrio_sp._A2_bc49__testmultiplegenomes.RAST.CDS.1921

6. N Acetyl D glucosamine 6 phosphate 2 epimerase, EC 5.1.3.9
   N-Acetyl-D-glucosamine 6-phosphate <=> N-Acetyl-D-mannosamine 6-phosphate  (cytosol)
   Genes: Aliivibrio_sp._A2_bc49__testmultiplegenomes.RAST.CDS.1735

7. N acetylmuramate 6 phosphate hydro lyase N acetyl D glucosamine 6 phosphate forming, EC 4.2.1.126
   H2O + N-acetylmuramate 6-phosphate <=> H+ + D-Lactate + N-Acetyl-D-glucosamine 6-phosphate  (cytosol)
   Genes: Aliivibrio_sp._A2_bc49__testmultiplegenomes.RAST.CDS.1227

8. CDPglucose 4 6 hydro lyase, EC 4.2.1.45
   CDP-glucose => H2O + cdpddg  (cytosol)
   Genes: Aliivibrio_sp._A2_bc49__testmultiplegenomes.RAST.CDS.2245 or Aliivibrio_sp._A2_bc49__testmultiplegenomes.RAST.CDS.2244

9. UDP N acetylmuramate NADP plus oxidoreductase, EC 1.1.1.158, 1.3.1.98
   NADP+ + UDP-N-acetylmuramate <=> H+ + NADPH + UDP-N-acetyl-3-O-(1-carboxyvinyl)-D-glucosamine  (cytosol)
   Genes: Aliivibrio_sp._A2_bc49__testmultiplegenomes.RAST.CDS.2575

10. Acetyl CoA D glucosamine 1 phosphate N acetyltransferase, EC 2.3.1.157
   Acetyl-CoA + D-Glucosamine 1-phosphate => H+ + CoA + N-Acetyl-D-glucosamine 1-phosphate  (cytosol)
   Genes: Aliivibrio_sp._A2_bc49__testmultiplegenomes.RAST.CDS.2450 and Aliivibrio_sp._A2_bc49__testmultiplegenomes.RAST.CDS.2450

11. UTP N acetyl alpha D glucosamine 1 phosphate uridylyltransferase, EC 2.7.7.23
   UTP + N-Acetyl-D-glucosamine 1-phosphate => Diphosphate + UDP-N-acetyl-D-glucosamine  (cytosol)
   Genes: Aliivibrio_sp._A2_bc49__testmultiplegenomes.RAST.CDS.2450 and Aliivibrio_sp._A2_bc49__testmultiplegenomes.RAST.CDS.2450

12. Phosphoenolpyruvate UDP N acetyl D glucosamine 1 carboxyvinyl transferase, EC 2.5.1.7
   Phosphoenolpyruvate + UDP-N-acetyl-D-glucosamine => Phosphate + UDP-N-acetyl-3-O-(1-carboxyvinyl)-D-glucosamine  (cytosol)
   Genes: Aliivibrio_sp._A2_bc49__testmultiplegenomes.RAST.CDS.2018

13. phosphoenolpyruvate N acetyl D mannosamine C 1 carboxyvinyltransferase phosphate hydrolysing 2 carboxy 2 oxoethyl forming, EC 2.5.1.56, 4.1.3.19
   H2O + Phosphoenolpyruvate + N-Acetyl-D-mannosamine => Phosphate + N-Acetylneuraminate  (cytosol)
   Genes: Aliivibrio_sp._A2_bc49__testmultiplegenomes.RAST.CDS.2285

14. N Acetylneuraminate pyruvate lyase N acetyl D mannosamine forming, EC 2.7.1.59, 4.1.3.3, 4.2.1.66
   N-Acetylneuraminate <=> Pyruvate + N-Acetyl-D-mannosamine  (cytosol)
   Genes: Aliivibrio_sp._A2_bc49__testmultiplegenomes.RAST.CDS.1738

15. ATP N acyl D mannosamine 6 phosphotransferase, EC 2.7.1.60
   ATP + N-Acetyl-D-mannosamine => H+ + ADP + N-Acetyl-D-mannosamine 6-phosphate  (cytosol)
   Genes: Aliivibrio_sp._A2_bc49__testmultiplegenomes.RAST.CDS.1734

Genes: Aliivibrio_sp._A2_bc49__testmultiplegenomes.RAST.CDS.130, Aliivibrio_sp._A2_bc49__testmultiplegenomes.RAST.CDS.3508, Aliivibrio_sp._A2_bc49__testmultiplegenomes.RAST.CDS.2889, Aliivibrio_sp._A2_bc49__testmultiplegenomes.RAST.CDS.2394, Aliivibrio_sp._A2_bc49__testmultiplegenomes.RAST.CDS.2450, Aliivibrio_sp._A2_bc49__testmultiplegenomes.RAST.CDS.2018, Aliivibrio_sp._A2_bc49__testmultiplegenomes.RAST.CDS.2639, Aliivibrio_sp._A2_bc49__testmultiplegenomes.RAST.CDS.890, Aliivibrio_sp._A2_bc49__testmultiplegenomes.RAST.CDS.2285, Aliivibrio_sp._A2_bc49__testmultiplegenomes.RAST.CDS.1738, Aliivibrio_sp._A2_bc49__testmultiplegenomes.RAST.CDS.1736, Aliivibrio_sp._A2_bc49__testmultiplegenomes.RAST.CDS.1573, Aliivibrio_sp._A2_bc49__testmultiplegenomes.RAST.CDS.1921, Aliivibrio_sp._A2_bc49__testmultiplegenomes.RAST.CDS.1735, Aliivibrio_sp._A2_bc49__testmultiplegenomes.RAST.CDS.2245, Aliivibrio_sp._A2_bc49__testmultiplegenomes.RAST.CDS.2244, Aliivibrio_sp._A2_bc49__testmultiplegenomes.RAST.CDS.1734, Aliivibrio_sp._A2_bc49__testmultiplegenomes.RAST.CDS.2575, Aliivibrio_sp._A2_bc49__testmultiplegenomes.RAST.CDS.1227

Subsystem: Amino sugar and nucleotide sugar metabolism